One subsystem of ER (cumbof/muODE), a genome-scale metabolic model of an organism or community that the file does not name: 15 reactions and 4 genes.

reaction | equation | compartment | EC | gene rule | PMID
cellobiose glucohydrolase | H2O + CELB -> 2 beta-D-Glucose | cytosol | 3.2.1.21 | CP001107_1_2496 or CP001107_1_2552 or CP001107_1_3252 or CP001107_1_901 | -
cellobiose glucohydrolase | H2O + CELB -> 2 D-Glucose | cytosol | 3.2.1.21 | CP001107_1_2496 or CP001107_1_2552 or CP001107_1_3252 or CP001107_1_901 | -
beta-glucosidase (methyl-alpha-D-glucoside) | H2O + alpha-Methyl-D-glucoside <-> D-Glucose + Methanol | cytosol | 3.2.1.21 | CP001107_1_2496 or CP001107_1_2552 or CP001107_1_3252 or CP001107_1_901 | -
beta-glucosidase | H2O + beta-Methylglucoside <-> D-Glucose + Methanol | cytosol | 3.2.1.21 | CP001107_1_2496 or CP001107_1_2552 or CP001107_1_3252 or CP001107_1_901 | -
beta-D-Glucosyl-2-coumarinate glucohydrolase | H2O + beta-D-Glucosyl-2-coumarinate -> D-Glucose + 2-Coumarinate | cytosol | 3.2.1.21 | CP001107_1_2496 or CP001107_1_2552 or CP001107_1_3252 or CP001107_1_901 | -
D-Glucoside glucohydrolase | H2O + D-Glucoside -> D-Glucose + ROH | cytosol | 3.2.1.21 | CP001107_1_2496 or CP001107_1_2552 or CP001107_1_3252 or CP001107_1_901 | -
Cyanoglycoside glucohydrolase | H2O + Cyanoglycoside -> D-Glucose + Cyanohydrin | cytosol | 3.2.1.21 | CP001107_1_2496 or CP001107_1_2552 or CP001107_1_3252 or CP001107_1_901 | -
cellobiose glucohydrolase | H2O + beta-Cellobiose -> 2 beta-D-Glucose | cytosol | 3.2.1.21 | CP001107_1_2496 or CP001107_1_2552 or CP001107_1_3252 or CP001107_1_901 | -
cellobiose glucohydrolase | H2O + alpha-Cellobiose -> 2 ALPHA-D-GLUCOSE | cytosol | 3.2.1.21 | CP001107_1_2496 or CP001107_1_2552 or CP001107_1_3252 or CP001107_1_901 | -
Cyanoglycoside glucohydrolase | H2O + Cyanoglycoside -> beta-D-Glucose + Cyanohydrin | cytosol | 3.2.1.21 | CP001107_1_2496 or CP001107_1_2552 or CP001107_1_3252 or CP001107_1_901 | -
Cyanoglycoside glucohydrolase | H2O + Cyanoglycoside -> Cyanohydrin + ALPHA-D-GLUCOSE | cytosol | 3.2.1.21 | CP001107_1_2496 or CP001107_1_2552 or CP001107_1_3252 or CP001107_1_901 | -
beta-D-Glucosyl-2-coumarinate glucohydrolase | H2O + beta-D-Glucosyl-2-coumarinate -> beta-D-Glucose + 2-Coumarinate | cytosol | 3.2.1.21 | CP001107_1_2496 or CP001107_1_2552 or CP001107_1_3252 or CP001107_1_901 | -
beta-D-Glucosyl-2-coumarinate glucohydrolase | H2O + beta-D-Glucosyl-2-coumarinate -> 2-Coumarinate + ALPHA-D-GLUCOSE | cytosol | 3.2.1.21 | CP001107_1_2496 or CP001107_1_2552 or CP001107_1_3252 or CP001107_1_901 | -
1,4-beta-D-Glucan glucohydrolase | H2O + Cellulose -> beta-D-Glucose | cytosol | 3.2.1.21 | CP001107_1_2496 or CP001107_1_2552 or CP001107_1_3252 or CP001107_1_901 | -
Extracellular cellulose degradation | 499 H2O + Cellulose-e0 -> 500 D-Glucose | extracellular space | 3.2.1.21 | CP001107_1_2496 or CP001107_1_2552 or CP001107_1_3252 or CP001107_1_901 | -

Genes: CP001107_1_2496, CP001107_1_2552, CP001107_1_3252, CP001107_1_901

Subsystem: alpha-tomatine degradation